Lactobacillus curvatus JCM 1096 = DSM 20019 (Tjmoutinho/Lactobacillus): Glycolysis / Gluconeogenesis
Organism: Latilactobacillus curvatus JCM 1096 = DSM 20019
21 reactions and 27 genes.
The model file names no subsystems; reactions are grouped by the subsystem or pathway that their identifiers have in BiGG, VMH, KEGG or MetaCyc, so a group may be only a fragment of its pathway.

- Oxaloacetate + ITP ⇌ CO2 + Phosphoenolpyruvate + IDP in the cytosol. ITP:oxaloacetate carboxy-lyase (adding ITP; phosphoenolpyruvate-forming) (EC 4.1.1.32), encoded by 1293592_._5_._peg_._643.
- ATP + Pyruvate ⇌ ADP + Phosphoenolpyruvate + H+ in the cytosol. ATP:pyruvate 2-O-phosphotransferase (EC 2.7.1.40), encoded by 1293592_._5_._peg_._547.
- 2-Phospho-D-glycerate ⇌ H2O + Phosphoenolpyruvate in the cytosol. 2-phospho-D-glycerate hydro-lyase (phosphoenolpyruvate-forming) (EC 4.2.1.11), encoded by 1293592_._5_._peg_._1473 or 1293592_._5_._peg_._718.
- H2O + Salicin-6P → beta-D-Glucose 6-phosphate + Saligenin in the cytosol. Salicin 6-phosphate glucohydrolase (EC 3.2.1.86), encoded by (1293592_._5_._peg_._1452 or 1293592_._5_._peg_._1715 or 1293592_._5_._peg_._1816 or 1293592_._5_._peg_._780) or (1293592_._5_._peg_._1452 or 1293592_._5_._peg_._1715 or 1293592_._5_._peg_._1816 or 1293592_._5_._peg_._780).
- beta-D-Glucose 6-phosphate ⇌ D-fructose-6-phosphate in the cytosol. beta-D-Glucose 6-phosphate ketol-isomerase (EC 5.3.1.9), encoded by 1293592_._5_._peg_._12.
- ATP + beta-D-Glucose ⇌ ADP + H+ + beta-D-Glucose 6-phosphate in the cytosol. ATP:beta-D-glucose 6-phosphotransferase (EC 2.7.1.1, 2.7.1.2), encoded by 1293592_._5_._peg_._1173.
- D-glucose-6-phosphate ⇌ beta-D-Glucose 6-phosphate in the cytosol. alpha-D-Glucose 6-phosphate ketol-isomerase (EC 5.1.3.15, 5.3.1.9), encoded by 1293592_._5_._peg_._12.
- NAD + Phosphate + Glyceraldehyde3-phosphate ⇌ NADH + H+ + 1,3-Bisphospho-D-glycerate in the cytosol. D-Glyceraldehyde-3-phosphate:NAD+ oxidoreductase(phosphorylating) (EC 1.2.1.12, 1.2.1.59), encoded by 1293592_._5_._peg_._1472 or 1293592_._5_._peg_._396.
- ATP + 3-Phosphoglycerate ⇌ ADP + 1,3-Bisphospho-D-glycerate in the cytosol. ATP:3-phospho-D-glycerate 1-phosphotransferase (EC 2.7.2.3), encoded by 1293592_._5_._peg_._395.
- H+ + 1,3-Bisphospho-D-glycerate ⇌ DPG in the cytosol. 3-phospho-D-glycerate 1,2-phosphomutase (EC 5.4.2.1, 5.4.2.4), encoded by 1293592_._5_._peg_._595.
- Oxaloacetate + GTP → CO2 + GDP + Phosphoenolpyruvate in the cytosol. GTP:oxaloacetate carboxy-lyase (adding GTP;phosphoenolpyruvate-forming) (EC 4.1.1.32), encoded by 1293592_._5_._peg_._643.
- NAD + L-Lactate ⇌ NADH + Pyruvate + H+ in the cytosol. (S)-Lactate:NAD+ oxidoreductase (EC 1.1.1.27), encoded by 1293592_._5_._peg_._883 or 1293592_._5_._peg_._883.
- Pyruvate + TPP + H+ → CO2 + 2-Hydroxyethyl-ThPP in the cytosol. pyruvate:thiamin diphosphate acetaldehydetransferase (decarboxylating) (EC 1.2.4.1, 2.2.1.6, 4.1.1.1), encoded by 1293592_._5_._peg_._413 or (1293592_._5_._peg_._1893 and 1293592_._5_._peg_._1894).
- Lipoamide + 2-Hydroxyethyl-ThPP ⇌ TPP + S-Acetyldihydrolipoamide in the cytosol. 2-(alpha-Hydroxyethyl)thiamine diphosphate:lipoamide (EC 1.2.4.1), encoded by 1293592_._5_._peg_._1893 and 1293592_._5_._peg_._1894.
- Acetyl-CoA + Dihydrolipoamide ⇌ CoA + S-Acetyldihydrolipoamide in the cytosol. acetyl-CoA:enzyme N6-(dihydrolipoyl)lysine S-acetyltransferase (EC 2.3.1.12), encoded by 1293592_._5_._peg_._1892.
- Glyceraldehyde3-phosphate ⇌ Glycerone-phosphate in the cytosol. D-glyceraldehyde-3-phosphate aldose-ketose-isomerase (EC 5.3.1.1), encoded by 1293592_._5_._peg_._394.
- H2O + Arbutin-6P → Quinol + beta-D-Glucose 6-phosphate in the cytosol. Arbutin 6-phosphate glucohydrolase (EC 3.2.1.86), encoded by (1293592_._5_._peg_._1452 or 1293592_._5_._peg_._1715 or 1293592_._5_._peg_._1816 or 1293592_._5_._peg_._780) or (1293592_._5_._peg_._1452 or 1293592_._5_._peg_._1715 or 1293592_._5_._peg_._1816 or 1293592_._5_._peg_._780).
- 2-Phospho-D-glycerate ⇌ 3-Phosphoglycerate in the cytosol. 2-Phospho-D-glycerate 2,3-phosphomutase (EC 5.4.2.1, 5.4.2.11, 5.4.2.12), encoded by 1293592_._5_._peg_._1265 or 1293592_._5_._peg_._1605.
- NAD + Ethanol ⇌ NADH + H+ + Acetaldehyde in the cytosol. Ethanol:NAD+ oxidoreductase (EC 1.1.1.1, 1.1.1.71), encoded by (1293592_._5_._peg_._1703 or 1293592_._5_._peg_._185 or 1293592_._5_._peg_._744) or (1293592_._5_._peg_._1703 or 1293592_._5_._peg_._185 or 1293592_._5_._peg_._744).
- Glucose-1-phosphate ⇌ D-glucose-6-phosphate in the cytosol. alpha-D-Glucose 1-phosphate 1,6-phosphomutase (EC 5.4.2.2, 5.4.2.5), encoded by 1293592_._5_._peg_._1827.
- D-Glucose ⇌ beta-D-Glucose in the cytosol. D-glucose 1-epimerase (EC 5.1.3.3), encoded by 1293592_._5_._peg_._353.

Genes: 1293592_._5_._peg_._1893, 1293592_._5_._peg_._1894, 1293592_._5_._peg_._643, 1293592_._5_._peg_._547, 1293592_._5_._peg_._1452, 1293592_._5_._peg_._1715, 1293592_._5_._peg_._1816, 1293592_._5_._peg_._780, 1293592_._5_._peg_._1472, 1293592_._5_._peg_._396, 1293592_._5_._peg_._12, 1293592_._5_._peg_._883, 1293592_._5_._peg_._394, 1293592_._5_._peg_._1892, 1293592_._5_._peg_._1173, 1293592_._5_._peg_._395, 1293592_._5_._peg_._1265, 1293592_._5_._peg_._1605, 1293592_._5_._peg_._1703, 1293592_._5_._peg_._185, 1293592_._5_._peg_._744, 1293592_._5_._peg_._413, 1293592_._5_._peg_._1473, 1293592_._5_._peg_._718, 1293592_._5_._peg_._595, 1293592_._5_._peg_._1827, 1293592_._5_._peg_._353